superpathway of chorismate metabolism in Lactiplantibacillus plantarum
Subsystem of Lactobacillus plantarum strain ER (Tjmoutinho/Lactobacillus), a genome-scale metabolic model of Lactiplantibacillus plantarum. It holds 3 reactions and 2 genes.
The model file names no subsystems; reactions are grouped by the subsystem or pathway that their identifiers have in BiGG, VMH, KEGG or MetaCyc, so a group may be only a fragment of its pathway.

- H2O + GTP => Formate + H+ + 7,8-Dihydroneopterin 3'-triphosphate in the cytosol. GTP 7,8-8,9-dihydrolase (EC 3.5.4.16), encoded by 1590_._199_._peg_._316 or 1590_._199_._peg_._2255.
- 1-4-Dihydroxy-2-naphthoate + Farnesylfarnesylgeraniol => CO2 + PPi + 2-Demethylmenaquinol 8 in the cytosol. 1,4-dihydroxy-2-naphthoate octaprenyltransferase (EC 2.5.1.74), no gene assigned.
- S-Adenosyl-L-methionine + 2-Demethylmenaquinol 8 => S-Adenosyl-homocysteine + H+ + Menaquinol 8 in the cytosol. S-adenosylmethione:2-demthylmenaquinole methyltransferase (menaquinone 8) (EC 2.1.1.163), no gene assigned.